AGORA2 Escherichia coli KTE162: Drug metabolism
Organism: Escherichia coli KTE162
182 reactions and 4 genes.

1. 1-hydroxy S-ibuprofen beta-glucuronidase (1HIBUP_S_GLCAASE)
   1-hydroxy S-ibuprofen-glucuronide + Water => 1-hydroxy S-ibuprofen + D-glucuronate + proton  (cytosol)
   Genes: 1182734.3.1908_56.peg

2. 1-OH-midazolam-glucuronide beta-glucuronidase (1HMDGLUC_GLCAASE)
   1-OH-midazolam-glucuronide + Water => 1-OH-midazolam + D-glucuronate  (cytosol)
   Genes: 1182734.3.1908_56.peg

3. 2-hydroxy-atorvastatin-acyl-glucuronide beta-glucuronidase (2HATVACIDGLUC_GLCAASE)
   2-hydroxy-atorvastatin-acyl-glucuronide + Water => 2-hydroxy-atorvastatin-acid / ortho-hydroxy-atorvastatin acid + D-glucuronate + proton  (cytosol)
   Genes: 1182734.3.1908_56.peg

4. 2-hydroxy-atorvastatin-lactone-glucuronide beta-glucuronidase (2HATVLACGLUC_GLCAASE)
   2-hydroxy-atorvastatin-lactone-glucuronide + Water => 2-hydroxy-atorvastatin-lactone / ortho-hydroxy-atorvastatin lactone + D-glucuronate  (cytosol)
   Genes: 1182734.3.1908_56.peg

5. 2-hydroxy-S-ibuprofen beta-glucuronidase (2HIBUP_S_GLCAASE)
   2-hydroxy S-ibuprofen-glucuronide + Water => 2-hydroxy-S-ibuprofen + D-glucuronate + proton  (cytosol)
   Genes: 1182734.3.1908_56.peg

6. 2-Hydroxy Carbamazepine Glucuronide beta-glucuronidase (2OH_CBZ_GLC_GLCAASE)
   2-Hydroxy Carbamazepine Glucuronide + Water => 2-Hydroxycarbamazepine + D-glucuronate  (cytosol)
   Genes: 1182734.3.1908_56.peg

7. 2-Hydroxymetronidazole Glucuronide beta-glucuronidase (2OH_MTZ_GLC_GLCAASE)
   2-Hydroxymetronidazole Glucuronide + Water => 2-Hydroxymetronidazole + D-glucuronate  (cytosol)
   Genes: 1182734.3.1908_56.peg

8. 3-hydroxy S-ibuprofen beta-glucuronidase (3HIBUP_S_GLCAASE)
   3-hydroxy S-ibuprofen-glucuronide + Water => 3-hydroxy S-ibuprofen + D-glucuronate + proton  (cytosol)
   Genes: 1182734.3.1908_56.peg

9. 3-Hydroxy Carbamazepine Glucuronide beta-glucuronidase (3OH_CBZ_GLC_GLCAASE)
   3-Hydroxy Carbamazepine Glucuronide + Water => 3-Hydroxycarbamazepine + D-glucuronate  (cytosol)
   Genes: 1182734.3.1908_56.peg

10. 3-Hydroxydesloratadine Glucuronide beta-glucuronidase (3OH_DLOR_GLC_GLCAASE)
   3-Hydroxydesloratadine Glucuronide + Water => 3-Hydroxydesloratadine + D-glucuronate  (cytosol)
   Genes: 1182734.3.1908_56.peg

11. 3-Hydroxy N-Desethylamiodarone Glucuronide (3-Hydroxy_MDEA_Glc) (M15) beta-glucuronidase (3OH_MDEA_GLC_GLCAASE)
   3-Hydroxy N-Desethylamiodarone Glucuronide (3-Hydroxy_MDEA_Glc) (M15) + Water => 3-Hydroxy N-Desethylamiodarone (3-Hydroxy_MDEA) (M8) + D-glucuronate  (cytosol)
   Genes: 1182734.3.1908_56.peg

12. 3-Hydroxymorphinan O-Glucuronide beta-glucuronidase (3OH_MXN_GLC_GLCAASE)
   3-Hydroxymorphinan O-Glucuronide + Water => 3-Hydroxymorphinan + D-glucuronate  (cytosol)
   Genes: 1182734.3.1908_56.peg

13. 4-Dehydroxytempol 1-O-Glucuronide beta-glucuronidase (4DH_TPNO_1GLC_GLCAASE)
   4-Dehydroxytempol 1-O-Glucuronide + Water => 4-Dehydroxytempol + D-glucuronate + proton  (cytosol)
   Genes: 1182734.3.1908_56.peg

14. 4-OH-midazolam-glucuronide beta-glucuronidase (4HMDGLUC_GLCAASE)
   4-OH-midazolam-glucuronide + Water => 4-OH-midazolam + D-glucuronate  (cytosol)
   Genes: 1182734.3.1908_56.peg

15. 4-Hydroxydiclofenac Glucuronide beta-glucuronidase (4OH_DCF_GLC_GLCAASE)
   4-Hydroxydiclofenac Glucuronide + Water => 4-Hydroxydiclofenac + D-glucuronate + proton  (cytosol)
   Genes: 1182734.3.1908_56.peg

16. 4-Hydroxybenzyl Ketoprofen Glucuronide beta-glucuronidase (4OH_KP_GLC_GLCAASE)
   4-Hydroxybenzyl Ketoprofen Glucuronide + Water => 4-Hydroxybenzyl Ketoprofen + D-glucuronate + proton  (cytosol)
   Genes: 1182734.3.1908_56.peg

17. 4-Hydroxy Levamisole Glucuronide beta-glucuronidase (4OH_LEVOLE_GLC_GLCAASE)
   4-Hydroxy Levamisole Glucuronide + Water => 4-Hydroxy Levamisole (M1) + D-glucuronate  (cytosol)
   Genes: 1182734.3.1908_56.peg

18. 4-Hydroxymethamphetamine Glucuronide beta-glucuronidase (4OH_METH_GLC_GLCAASE)
   4-Hydroxymethamphetamine Glucuronide + Water => 4-Hydroxymethamphetamine + D-glucuronate + proton  (cytosol)
   Genes: 1182734.3.1908_56.peg

19. 4-Hydroxypropranolol Glucuronide beta-glucuronidase (4OH_PROPL_GLC_GLCAASE)
   4-Hydroxypropranolol Glucuronide + Water => 4-Hydroxypropanolol + D-glucuronate  (cytosol)
   Genes: 1182734.3.1908_56.peg

20. 4-Hydroxy Triazolam Glucuronide beta-glucuronidase (4OH_TRZ_GLC_GLCAASE)
   4-Hydroxy Triazolam Glucuronide + Water => 4-Hydroxytriazolam + D-glucuronate  (cytosol)
   Genes: 1182734.3.1908_56.peg

21. 4-Hydroxyvoriconazole Glucuronide beta-glucuronidase (4OH_VCZ_GLC_GLCAASE)
   4-Hydroxyvoriconazole Glucuronide + Water => 4-Hydroxyvoriconazole + D-glucuronate + proton  (cytosol)
   Genes: 1182734.3.1908_56.peg

22. Dihydrouracil Dehydrogenase (NADP) (5,6-dihydro-fluorouracil) (56DFURADH)
   5,6-Dihydro-5-fluorouracil + Nicotinamide adenine dinucleotide phosphate <=> 5-Fluorouracil + proton + Nicotinamide adenine dinucleotide phosphate - reduced  (cytosol)
   Genes: 1182734.3.2563_36.peg

23. 5-hydroxy-fluvastatin-glucuronide beta-glucuronidase (5OHFVSGLU_GLCAASE)
   5-hydroxy-fluvastatin-glucuronide + Water => 5-hydroxy-fluvastatin + D-glucuronate  (cytosol)
   Genes: 1182734.3.1908_56.peg

24. 5-Hydroxy-Sulfapyridine-O-Glucuronide beta-glucuronidase (5OH_SULFP_GLC_GLCAASE)
   5-Hydroxy-Sulfapyridine-O-Glucuronide + Water => 5-Hydroxy-Sulfapyridine + D-glucuronate + proton  (cytosol)
   Genes: 1182734.3.1908_56.peg

25. 6-beta-OH-gliclazide-glucuronide beta-glucuronidase (6BHGLZGLC_GLCAASE)
   6-beta-OH-gliclazide-glucuronide + Water => 6-beta-OH-gliclazide + D-glucuronate  (cytosol)
   Genes: 1182734.3.1908_56.peg

26. 6-hydroxy-fluvastatin-glucuronide beta-glucuronidase (6OHFVSGLU_GLCAASE)
   6-hydroxy-fluvastatin-glucuronide + Water => 6-hydroxy-fluvastatin + D-glucuronate  (cytosol)
   Genes: 1182734.3.1908_56.peg

27. 7-beta-OH-gliclazide beta-glucuronidase (7BHGLZ_GLCAASE)
   7-beta-OH-gliclazide-glucuronide + Water => 7-beta-OH-gliclazide + D-glucuronate  (cytosol)
   Genes: 1182734.3.1908_56.peg

28. 7-hydroxy-Efavirenz Glucuronide beta-glucuronidase (7OH_EFV_GLC_GLCAASE)
   7-hydroxy-Efavirenz Glucuronide + Water => 7-hydroxy-Efavirenz + D-glucuronate + proton  (cytosol)
   Genes: 1182734.3.1908_56.peg

29. 8 14-Dihydroxyefavirenz Glucuronide beta-glucuronidase (814DIOH_EFV_GLC_GLCAASE)
   8,14-Dihydroxyefavirenz Glucuronide + Water => 8,14-Dihydroxyefavirenz + D-glucuronate + proton  (cytosol)
   Genes: 1182734.3.1908_56.peg

30. 8-hydroxy-Efavirenz Glucuronide beta-glucuronidase (8OH_EFV_GLC_GLCAASE)
   8-hydroxy-Efavirenz Glucuronide + Water => 8-hydroxy-Efavirenz + D-glucuronate + proton  (cytosol)
   Genes: 1182734.3.1908_56.peg

31. 5-aminosalicylic acid acetylation (AC5ASAc)
   5-Aminosalicylic Acid (Mesalamine) + Acetyl-CoA => N-Acetyl-5-Aminosalicylic Acid + Coenzyme A  (cytosol)
   Genes: 1182734.3.1800_48.peg

32. Acetaminophen glucuronide beta-glucuronidase (ACMPGLU_GLCAASE)
   Acetaminophen glucuronide + Water => acetaminophen/ paracetamol + D-glucuronate  (cytosol)
   Genes: 1182734.3.1908_56.peg

33. Acetaminophen Glucuronide beta-glucuronidase (ACMP_GLC_GLCAASE)
   Acetaminophen Glucuronide + Water => acetaminophen/ paracetamol + D-glucuronate  (cytosol)
   Genes: 1182734.3.1908_56.peg

34. Acetyl 4-Aminobenzoylglycine Glucuronide beta-glucuronidase (AC_AMN_B_GLY_GLC_GLCAASE)
   Acetyl 4-Aminobenzoylglycine Glucuronide + Water => Acetyl 4-Aminobenzoylglycine + D-glucuronate  (cytosol)
   Genes: 1182734.3.1908_56.peg

35. Glycerone Phosphate Phosphohydrolase (Fostamatinib), periplasmatic (ALKP_R788epp)
   O2 [periplasm] + R788 (Fostamatinib) [periplasm] => Carbon dioxide [periplasm] + proton [cytosol] + hydrogenphosphate [cytosol] + R406 [periplasm]

36. 4-Hydroxyalprazolam Glucuronide beta-glucuronidase (ALPZ_4OH_GLC_GLCAASE)
   4-Hydroxyalprazolam Glucuronide + Water => 4-Hydroxyalprazolam + D-glucuronate  (cytosol)
   Genes: 1182734.3.1908_56.peg

37. Alpha-Hydroxyalprazolam Glucuronide beta-glucuronidase (ALPZ_AOH_GLC_GLCAASE)
   Alpha-Hydroxyalprazolam Glucuronide + Water => Alpha-Hydroxyalprazolam + D-glucuronate  (cytosol)
   Genes: 1182734.3.1908_56.peg

38. Desmethylalfentanil Glucuronide (AM14 Glucuronide) beta-glucuronidase (AM14_GLC_GLCAASE)
   Desmethylalfentanil Glucuronide (AM14 Glucuronide) + Water => Desmethylalfentanil (AM14) + D-glucuronate + proton  (cytosol)
   Genes: 1182734.3.1908_56.peg

39. AM1c-glucuronide (cyclosporine) beta-glucuronidase (AM1CGLC_GLCAASE)
   AM1c-glucuronide (cyclosporine) + Water => AM1c (cyclosporine) + D-glucuronate  (cytosol)
   Genes: 1182734.3.1908_56.peg

40. N-(4-Hydroxyphenyl)Propanamide Glucuronide (AM5 Glucuronide) beta-glucuronidase (AM5_GLC_GLCAASE)
   N-(4-Hydroxyphenyl)Propanamide Glucuronide (AM5 Glucuronide) + Water => N-(4-Hydroxyphenyl)Propanamide (AM5) + D-glucuronate + proton  (cytosol)
   Genes: 1182734.3.1908_56.peg

41. Desmethylnoralfentanil Glucuronide (AM6 Glucuronide) beta-glucuronidase (AM6_GLC_GLCAASE)
   Desmethylnoralfentanil Glucuronide (AM6 Glucuronide) + Water => Desmethylnoralfentanil (AM6) + D-glucuronate + proton  (cytosol)
   Genes: 1182734.3.1908_56.peg

42. Carboxylamiodarone Glucuronide (M19) beta-glucuronidase (AMIO_C_GLC_GLCAASE)
   Carboxylamiodarone Glucuronide (M19) + Water => Carboxylamiodarone (M12) + D-glucuronate + proton  (cytosol)
   Genes: 1182734.3.1908_56.peg

43. Amiodarone Glucuronide (M16) beta-glucuronidase (AMIO_GLC_GLCAASE)
   Amiodarone Glucuronide (M16) + Water => Amiodarone + D-glucuronate + proton  (cytosol)
   Genes: 1182734.3.1908_56.peg

44. Amantadine M6 Glucuronide beta-glucuronidase (AMNTD_M6_GLC_GLCAASE)
   Amantadine M6 Glucuronide + Water => Oxidation Product Of M3 M6 + D-glucuronate  (cytosol)
   Genes: 1182734.3.1908_56.peg

45. 4-Aminobenzoylglycine Glucuronide beta-glucuronidase (AMN_B_GLY_GLC_GLCAASE)
   4-Aminobenzoylglycine Glucuronide + Water => 4-Aminobenzoylglycine + D-glucuronate  (cytosol)
   Genes: 1182734.3.1908_56.peg

46. atorvastatin-acyl-glucuronide / G2 beta-glucuronidase (ATVACYLGLUC_GLCAASE)
   atorvastatin-acyl-glucuronide / G2 => atorvastatin-lactone + D-glucuronate  (cytosol)
   Genes: 1182734.3.1908_56.peg

47. atorvastatin-ether-glucuronide -G1 beta-glucuronidase (ATVETHGLUC_GLCAASE)
   atorvastatin-ether-glucuronide -G1 + 2 Water => atorvastatin-acid + 2 D-glucuronate  (cytosol)
   Genes: 1182734.3.1908_56.peg

48. atorvastatin-lactone-ether-glucuronide / G3 beta-glucuronidase (ATVLACGLUC_GLCAASE)
   atorvastatin-lactone-ether-glucuronide / G3 + Water => atorvastatin-lactone + D-glucuronate  (cytosol)
   Genes: 1182734.3.1908_56.peg

49. Bis-(P-Hydroxy-Phenyl)-Pyridyl-2-Methane Glucuronide beta-glucuronidase (BHPM_GLC_GLCAASE)
   Bis-(P-Hydroxy-Phenyl)-Pyridyl-2-Methane Glucuronide + Water => (Bis-(P-Hydroxyphenyl)-Pyridyl-2-Methane + D-glucuronate + proton  (cytosol)
   Genes: 1182734.3.1908_56.peg

50. BILR M10 beta-glucuronidase (BILR_M10_GLCAASE)
   BILR M10 + Water => BILR 355 + D-glucuronate + proton  (cytosol)
   Genes: 1182734.3.1908_56.peg

51. BILR M12 beta-glucuronidase (BILR_M12_GLCAASE)
   BILR M12 + Water => BILR M7 + D-glucuronate + proton  (cytosol)
   Genes: 1182734.3.1908_56.peg

52. BILR M15 beta-glucuronidase (BILR_M15_GLCAASE)
   BILR M15 + Water => BILR M14 + D-glucuronate + proton  (cytosol)
   Genes: 1182734.3.1908_56.peg

53. BILR M16 beta-glucuronidase (BILR_M16_GLCAASE)
   BILR M16 + Water => BILR 355 + D-glucuronate + proton  (cytosol)
   Genes: 1182734.3.1908_56.peg

54. Bosentan Glucuronide beta-glucuronidase (BSN_GLC_GLCAASE)
   Bosentan Glucuronide + Water => Bosentan + D-glucuronate + proton  (cytosol)
   Genes: 1182734.3.1908_56.peg

55. Benzoic Acid Glucuronide beta-glucuronidase (BZ_GLC_GLCAASE)
   Benzoic Acid Glucuronide + Water => benzoate + D-glucuronate + proton  (cytosol)
   Genes: 1182734.3.1908_56.peg

56. S-carboxy ibuprofen beta-glucuronidase (CARIBUP_S_GLCAASE)
   S-carboxy ibuprofen glucuronide + Water => S-carboxy ibuprofen + D-glucuronate + proton  (cytosol)
   Genes: 1182734.3.1908_56.peg

57. Carbamazepine Glucuronide beta-glucuronidase (CBZ_GLC_GLCAASE)
   Carbamazepine Glucuronide + Water => Carbamazepine + D-glucuronate  (cytosol)
   Genes: 1182734.3.1908_56.peg

58. Cytochrome Cbb3 oxidase (Ubiquinol), periplasmatic (CCOuqpp)
   4 proton [cytosol] + 0.5 O2 [cytosol] + Ubiquinol-8 [cytosol] => Water [cytosol] + 4 proton [periplasm] + Ubiquinone-8 [cytosol]

59. CD6168 Glucuronide beta-glucuronidase (CD6168_GLC_GLCAASE)
   CD6168 Glucuronide + Water => CD6168 + D-glucuronate + 2 proton  (cytosol)
   Genes: 1182734.3.1908_56.peg

60. Chloramphenicol 3-Glucuronide beta-glucuronidase (CHLPHNCL_GLC_GLCAASE)
   Chloramphenicol 3-Glucuronide + Water => Chloramphenicol + D-glucuronate  (cytosol)
   Genes: 1182734.3.1908_56.peg

61. Carboxycelecoxib Glucuronide beta-glucuronidase (CLCXB_C_GLC_GLCAASE)
   Carboxycelecoxib Glucuronide + Water => Carboxycelecoxib + D-glucuronate + proton  (cytosol)
   Genes: 1182734.3.1908_56.peg

62. Celecoxib Glucuronide beta-glucuronidase (CLCXB_GLC_GLCAASE)
   Celecoxib Glucuronide + Water => Celecoxib + D-glucuronate  (cytosol)
   Genes: 1182734.3.1908_56.peg

63. Clopidogrel Acyl-Beta-D-Glucuronide beta-glucuronidase (CLOBI_GLC_GLCAASE)
   Clopidogrel Acyl-Beta-D-Glucuronide + Water => Clopidogrel Carboxylic Acid + D-glucuronate  (cytosol)
   Genes: 1182734.3.1908_56.peg

64. cerivastatin-M1-glucuronide beta-glucuronidase (CVM1GLUC_GLCAASE)
   cerivastatin-M1-glucuronide + Water => cerivastatin-M1 + D-glucuronate  (cytosol)
   Genes: 1182734.3.1908_56.peg

65. cerivastatin-M23-glucuronide beta-glucuronidase (CVM23GLUC_GLCAASE)
   cerivastatin-M23-glucuronide + Water => cerivastatin-M23 + D-glucuronate  (cytosol)
   Genes: 1182734.3.1908_56.peg

66. Deaminated Amiodarone Glucuronide (M14) beta-glucuronidase (DAA_GLC_GLCAASE)
   Deaminated Amiodarone Glucuronide (M14) + Water => Deaminated Amiodarone (M5) + D-glucuronate  (cytosol)
   Genes: 1182734.3.1908_56.peg

67. Diclofenac Acyl Glucuronide beta-glucuronidase (DCF_GLC_GLCAASE)
   Diclofenac Acyl Glucuronide + Water => Diclofenac + D-glucuronate + proton  (cytosol)
   Genes: 1182734.3.1908_56.peg

68. Di-N-Desethylamiodarone Glucuronide Conjugate (DDEA_Glc) beta-glucuronidase (DDEA_GLC_GLCAASE)
   Di-N-Desethylamiodarone Glucuronide Conjugate (DDEA_Glc) + Water => Di-N-Desethylamiodarone (DDEA) + D-glucuronate  (cytosol)
   Genes: 1182734.3.1908_56.peg

69. Desmethylastemozole Glucuronide beta-glucuronidase (DES_ASTZL_GLC_GLCAASE)
   Desmethylastemozole Glucuronide + Water => Desmethylastemizole + D-glucuronate  (cytosol)
   Genes: 1182734.3.1908_56.peg

70. Digoxin 16-Glucuronide beta-glucuronidase (DIGOXIN_GLC_GLCAASE)
   Digoxin 16-Glucuronide + Water => Digoxin + D-glucuronate + proton  (cytosol)
   Genes: 1182734.3.1908_56.peg

71. Deleobuvir Glucuronide beta-glucuronidase (DLB_GLC_GLCAASE)
   Deleobuvir Glucuronide + Water => Deleobuvir + D-glucuronate + 2 proton  (cytosol)
   Genes: 1182734.3.1908_56.peg

72. Donepezil Metabolite M11 beta-glucuronidase (DNPZ_M11_GLCAASE)
   Donepezil Metabolite M11 + Water => 6-O-Desmethyldonepezil + D-glucuronate  (cytosol)
   Genes: 1182734.3.1908_56.peg

73. Donepezil Metabolite M12 beta-glucuronidase (DNPZ_M12_GLCAASE)
   Donepezil Metabolite M12 + Water => 5-O-Desmethyl Donepezil + D-glucuronate  (cytosol)
   Genes: 1182734.3.1908_56.peg

74. Donepezil Metabolite M13 beta-glucuronidase (DNPZ_M13_GLCAASE)
   Donepezil Metabolite M13 + Water => Donepezil Metabolite M9 + D-glucuronate  (cytosol)
   Genes: 1182734.3.1908_56.peg

75. Donepezil Metabolite M14 beta-glucuronidase (DNPZ_M14_GLCAASE)
   Donepezil Metabolite M14 + Water => Donepezil Metabolite M9 + D-glucuronate  (cytosol)
   Genes: 1182734.3.1908_56.peg

76. Etravarine Dihydroxylated Glucuronide beta-glucuronidase (DOH_ETR_GLC_GLCAASE)
   Etravarine Dihydroxylated Glucuronide + Water => Etravarine Dihydroxylated (M4, M5, M6) + D-glucuronate + proton  (cytosol)
   Genes: 1182734.3.1908_56.peg

77. Dihydroxyvoriconazole Glucuronide beta-glucuronidase (DOH_VCZ_GLC_GLCAASE)
   Dihydroxyvoriconazole Glucuronide + Water => Dihydroxyvoriconazole + D-glucuronate + proton  (cytosol)
   Genes: 1182734.3.1908_56.peg

78. Dextrorphan O-Glucuronide beta-glucuronidase (DXO_GLC_GLCAASE)
   Dextrorphan O-Glucuronide + Water => Dextrorphan + D-glucuronate + proton  (cytosol)
   Genes: 1182734.3.1908_56.peg

79. Efavirenz Glucuronide beta-glucuronidase (EFV_GLC_GLCAASE)
   Efavirenz Glucuronide + Water => Efavirenz + D-glucuronate + proton  (cytosol)
   Genes: 1182734.3.1908_56.peg

80. Eltrombopag Glucuronide (M2) beta-glucuronidase (ELTR_GLC_GLCAASE)
   Eltrombopag Glucuronide (M2) + Water => Eltrombopag + D-glucuronate + proton  (cytosol)
   Genes: 1182734.3.1908_56.peg

81. Eltrombopag M4 (Glucuronide Conjugate) beta-glucuronidase (ELTR_M4_GLCAASE)
   Eltrombopag M4 (Glucuronide Conjugate) + Water => D-glucuronate + proton + Sb_Y (Intermediate Of M4)  (cytosol)
   Genes: 1182734.3.1908_56.peg

82. Estradiol-17-glucuronide beta-glucuronidase (ESTRADIOLGLC_GLCAASE)
   17beta-estradiol 3-glucosiduronic acid + Water => Estradiol c + D-glucuronate + proton  (cytosol)
   Genes: 1182734.3.1908_56.peg

83. Estriol-16-glucuronide beta-glucuronidase (ESTRIOLGLC_GLCAASE)
   16-Glucuronide-estriol + Water => Estriol c + D-glucuronate + proton  (cytosol)
   Genes: 1182734.3.1908_56.peg

84. Estrone-3-glucuronide beta-glucuronidase (ESTRONEGLC_GLCAASE)
   estrone 3-glucosiduronic acid + Water => Estrone cytosol + D-glucuronate + proton  (cytosol)
   Genes: 1182734.3.1908_56.peg

85. Ezetimibe Glucuronide beta-glucuronidase (EZTMB_GLC_GLCAASE)
   Ezetimibe Glucuronide + Water => Ezetimibe + D-glucuronate  (cytosol)
   Genes: 1182734.3.1908_56.peg

86. Cytosine Deaminase (5-Fluorocytosine) (FCSND)
   5-Fluorocytosine + Water + proton => 5-Fluorouracil + Ammonium  (cytosol)
   Genes: 1182734.3.617.peg

87. Cytosine Deaminase (5-Fluorocytosine), periplasmatic (FCSNDepp)
   5-Fluorocytosine + Water + proton => 5-Fluorouracil + Ammonium  (periplasm)

88. fluvstatin-glucuronide beta-glucuronidase (FVSGLUC_GLCAASE)
   fluvstatin-glucuronide + Water => fluvastatin + D-glucuronate  (cytosol)
   Genes: 1182734.3.1908_56.peg

89. des-isopropyl-dihydro-fluvastatin-tetranor-glucuronide beta-glucuronidase (FVSTETGLU_GLCAASE)
   des-isopropyl-dihydro-fluvastatin-tetranor-glucuronide + Water => des-isopropyl-dihydro-fluvastatin-tetranor + D-glucuronate  (cytosol)
   Genes: 1182734.3.1908_56.peg

90. Galantamine Glucuronide beta-glucuronidase (GLTMN_GLC_GLCAASE)
   Galantamine Glucuronide + Water => D-glucuronate + Galantamine  (cytosol)
   Genes: 1182734.3.1908_56.peg

91. Gemfibrozil 1-O-Beta-Glucuronide beta-glucuronidase (GMFL_GLC_GLCAASE)
   Gemfibrozil 1-O-Beta-Glucuronide + Water => D-glucuronate + Gemfibrozil + proton  (cytosol)
   Genes: 1182734.3.1908_56.peg

92. M3 Glucuronide beta-glucuronidase (GMFL_MIII_GLC_GLCAASE)
   M3 Glucuronide + Water => D-glucuronate + Gemfibrozil M3 (Benzoic Acid Metabolite) + proton  (cytosol)
   Genes: 1182734.3.1908_56.peg

93. M2 Glucuronide beta-glucuronidase (GMFL_MII_GLC_GLCAASE)
   M2 Glucuronide + Water => D-glucuronate + Gemfibrozil M2 (Benzyl Alcohol Metabolite) + proton  (cytosol)
   Genes: 1182734.3.1908_56.peg

94. M1 Glucuronide beta-glucuronidase (GMFL_MI_GLC_GLCAASE)
   M1 Glucuronide + Water => D-glucuronate + Gemfibrozil M1 (4-Ring Hydroxylated Metabolite) + proton  (cytosol)
   Genes: 1182734.3.1908_56.peg

95. glucuronide-thiomethyl-acetaminophen conjugate beta-glucuronidase (GTACMP_GLCAASE)
   glucuronide-thiomethyl-acetaminophen conjugate + Water => D-glucuronate + thiomethyl-conjugate-acetaminophen  (cytosol)
   Genes: 1182734.3.1908_56.peg

96. H+/K+ Gastric/Non-Gastric P-ATPase And ABC ATPase, periplasmatic (HKtpp), EC 3.6.3.10, 3.6.3.12
   ATP [cytosol] + Water [cytosol] + potassium [periplasm] => ADP [cytosol] + proton [periplasm] + potassium [cytosol] + hydrogenphosphate [cytosol]

97. Hesperetin 3 7-Diglucuronide beta-glucuronidase (HST_37_DIGLC_GLCAASE)
   Water + Hesperetin 3,7-Diglucuronide => D-glucuronate + Hesperetin 7-O-Glucuronide (Aglycone Of Hesperidin)  (cytosol)
   Genes: 1182734.3.1908_56.peg

98. Hesperetin 7-O-Glucuronide (Aglycone Of Hesperidin) beta-glucuronidase (HST_7_GLC_GLCAASE)
   Water + Hesperetin 7-O-Glucuronide (Aglycone Of Hesperidin) => D-glucuronate + Hesperetin  (cytosol)
   Genes: 1182734.3.1908_56.peg

99. Hesperetin 3 7-Diglucuronide beta-glucuronidase (HST_37_DIGLC_GLCAASE2)
   Water + Hesperetin 3,7-Diglucuronide => D-glucuronate + Hesperetin 3-O-Glucuronide (Aglycone Of Hesperidin)  (cytosol)
   Genes: 1182734.3.1908_56.peg

100. Hesperetin 3-O-Glucuronide (Aglycone Of Hesperidin) beta-glucuronidase (HST_3_GLC_GLCAASE)
   Water + Hesperetin 3-O-Glucuronide (Aglycone Of Hesperidin) => D-glucuronate + Hesperetin  (cytosol)
   Genes: 1182734.3.1908_56.peg

101. Hesperetin 3-O-Glucuronide 7-Sulfate beta-glucuronidase (HST_3GLC_7S_GLCAASE)
   Water + Hesperetin 3-O-Glucuronide 7-Sulfate => D-glucuronate + proton + Hesperetin 7-O-Sulfate  (cytosol)
   Genes: 1182734.3.1908_56.peg

102. Hesperetin 7-O-Glucuronide 3-Sulfate beta-glucuronidase (HST_7GLC_3S_GLCAASE)
   Water + Hesperetin 7-O-Glucuronide 3-Sulfate => D-glucuronate + proton + Hesperetin 3-O-Sulfate  (cytosol)
   Genes: 1182734.3.1908_56.peg

103. ibuprofen acyl glucuronide beta-glucuronidase (IBUPGLUC_GLCAASE)
   Water + ibuprofen acyl glucuronide => D-glucuronate + proton + ibuprofen-S  (cytosol)
   Genes: 1182734.3.1908_56.peg

104. Indomethacin Glucuronide beta-glucuronidase (IMN_GLC_GLCAASE)
   Water + Indomethacin Glucuronide => D-glucuronate + proton + Indomethacin  (cytosol)
   Genes: 1182734.3.1908_56.peg

105. Indanyl Glucuronide M1 beta-glucuronidase (INV_M1_GLCAASE)
   Water + Indanyl Glucuronide M1 => D-glucuronate + proton + Indinavir  (cytosol)
   Genes: 1182734.3.1908_56.peg

106. 5-aminosalicylic acid acetylation (ISNZDAc)
   Acetyl-CoA + Isoniazid <=> N-Acetylisoniazid + Coenzyme A  (cytosol)
   Genes: 1182734.3.1800_48.peg

107. Isosorbide 5-Mononitrate 2-Beta-D-Glucuronide beta-glucuronidase (ISOSORBIDE_5MN_GLC_GLCAASE)
   Water + Isosorbide 5-Mononitrate 2-Beta-D-Glucuronide => D-glucuronate + Isosorbide 5-Mononitrate  (cytosol)
   Genes: 1182734.3.1908_56.peg

108. Ketoprofen Glucuronide beta-glucuronidase (KPROFEN_GLC_GLCAASE)
   Water + Ketoprofen Glucuronide => D-glucuronate + proton + Ketoprofen (2-(3-Benzoylphenyl)Propionic Acid)  (cytosol)
   Genes: 1182734.3.1908_56.peg

109. Losartan-N1-glucuronide beta-glucuronidase (LSTN1GLUC_GLCAASE)
   Water + Losartan-N1-glucuronide => D-glucuronate + proton + Losartan  (cytosol)
   Genes: 1182734.3.1908_56.peg

110. Losartan-M4 (glucuronide derivative) beta-glucuronidase (LSTNM4_GLCAASE)
   Water + Losartan-M4 (glucuronide derivative) => D-glucuronate + proton + Losartan-E3174/ losartan-M6  (cytosol)
   Genes: 1182734.3.1908_56.peg

111. Losartan-N2-glucuronide / Losartan-M7 beta-glucuronidase (LSTNM7_GLCAASE)
   Water + Losartan-N2-glucuronide / Losartan-M7 => D-glucuronate + proton + Losartan  (cytosol)
   Genes: 1182734.3.1908_56.peg

112. Midazolam-glucuronide beta-glucuronidase (MDZGLC_GLCAASE)
   Water + Midazolam-Glucuronide => D-glucuronate + proton + Midazolam  (cytosol)
   Genes: 1182734.3.1908_56.peg

113. Midazolam Glucuronide beta-glucuronidase (MDZ_GLC_GLCAASE)
   Water + Midazolam Glucuronide => D-glucuronate + Midazolam  (cytosol)
   Genes: 1182734.3.1908_56.peg

114. Misonidazole Glucuronide beta-glucuronidase (MISO_GLC_GLCAASE)
   Water + Misonidazole Glucuronide => D-glucuronate + Misonidazole  (cytosol)
   Genes: 1182734.3.1908_56.peg

115. Morphine 3-Glucuronide beta-glucuronidase (MRPHN_3GLC_GLCAASE)
   Water + Morphine 3-Glucuronide => D-glucuronate + proton + Morphine  (cytosol)
   Genes: 1182734.3.1908_56.peg

116. Morphine 6-Glucuronide beta-glucuronidase (MRPHN_6GLC_GLCAASE)
   Water + Morphine 6-Glucuronide => D-glucuronate + proton + Morphine  (cytosol)
   Genes: 1182734.3.1908_56.peg

117. Metronidazole Beta-D-Glucuronide beta-glucuronidase (MTZ_GLC_GLCAASE)
   Water + Metronidazole Beta-D-Glucuronide => D-glucuronate + Metronidazole  (cytosol)
   Genes: 1182734.3.1908_56.peg

118. Nisoldipine (M5) Glucuronide beta-glucuronidase (NSLDP_M5_GLC_GLCAASE)
   Water + Nisoldipine (M5) Glucuronide => D-glucuronate + proton + Nisoldipine (M5)  (cytosol)
   Genes: 1182734.3.1908_56.peg

119. Norverapamil Glucuronide beta-glucuronidase (NVERP_GLC_GLCAASE)
   Water + proton + Norverapamil Glucuronide => D-glucuronate + Norverapamil  (cytosol)
   Genes: 1182734.3.1908_56.peg

120. beta-glucuronidase reaction product export Norverapamil, periplasmatic (NVERPtepp)
   Norverapamil [cytosol] => Norverapamil [periplasm]

121. N-Hydroxylated Phenacetin Glucuronide beta-glucuronidase (N_OH_PHTN_GLC_GLCAASE)
   N-Hydroxylated Phenacetin Glucuronide + Water => N-Hydroxylated Phenacetin + D-glucuronate  (cytosol)
   Genes: 1182734.3.1908_56.peg

122. O-Desmethylepigalantamine Glucuronide beta-glucuronidase (ODSM_EGLTMN_GLC_GLCAASE)
   Water + O-Desmethylepigalantamine Glucuronide => D-glucuronate + O-Desmethylepigalantamine  (cytosol)
   Genes: 1182734.3.1908_56.peg

123. O-Desmethylgalantamine Glucuronide beta-glucuronidase (ODSM_GLTMN_GLC_GLCAASE)
   Water + O-Desmethylgalantamine Glucuronide => D-glucuronate + O-Desmethylgalantamine  (cytosol)
   Genes: 1182734.3.1908_56.peg

124. Etravarine Monohydroxylated Glucuronide (M7) beta-glucuronidase (OH_ETR_GLC_GLCAASE)
   Water + Etravarine Monohydroxylated Glucuronide (M7) => D-glucuronate + proton + Etravarine Monohydroxylated (M1, M2, M3)  (cytosol)
   Genes: 1182734.3.1908_56.peg

125. Phenobarbital O-Glucuronide beta-glucuronidase (OH_PBL_GLC_GLCAASE)
   Water + Phenobarbital O-Glucuronide => D-glucuronate + P-Hydroxyphenobarbital  (cytosol)
   Genes: 1182734.3.1908_56.peg

126. 3-(3-Hydroxyphenyl)Propionate Glucuronide beta-glucuronidase (PHPPA_GLC_GLCAASE)
   Water + 3-(3-Hydroxyphenyl)Propionate Glucuronide => D-glucuronate + p-hydroxyphenylpropionic acid  (cytosol)
   Genes: 1182734.3.1908_56.peg

127. Phenacetin Glucuronide beta-glucuronidase (PHTN_GLC_GLCAASE)
   Water + Phenacetin Glucuronide => N-Hydroxylated Phenacetin + D-glucuronate  (cytosol)
   Genes: 1182734.3.1908_56.peg

128. Probenecid Acyl Beta-D-Glucuronide beta-glucuronidase (PROB_GLC_GLCAASE)
   Water + Probenecid Acyl Beta-D-Glucuronide => D-glucuronate + proton + Probenecid  (cytosol)
   Genes: 1182734.3.1908_56.peg

129. Prontosil Glucuronide beta-glucuronidase (PRONT_GLC_GLCAASE)
   Water + Prontosil Glucuronide => D-glucuronate + Prontosil  (cytosol)
   Genes: 1182734.3.1908_56.peg

130. Propranolol Glucuronide beta-glucuronidase (PROPL_GLC_GLCAASE)
   Water + Propranolol Glucuronide => D-glucuronate + Propranolol  (cytosol)
   Genes: 1182734.3.1908_56.peg

131. Paroxetine Mii Glucuronide beta-glucuronidase (PRX_MII_GLC_GLCAASE)
   Water + Paroxetine Mii Glucuronide => D-glucuronate + proton + Paroxetine Mii  (cytosol)
   Genes: 1182734.3.1908_56.peg

132. Paroxetine Mi Glucuronide beta-glucuronidase (PRX_MI_GLC_GLCAASE)
   Water + Paroxetine Mi Glucuronide => D-glucuronate + proton + Paroxetine Mi  (cytosol)
   Genes: 1182734.3.1908_56.peg

133. pitavastatin-glucuronide beta-glucuronidase (PTVSTGLUC_GLCAASE)
   2 Water + pitavastatin-glucuronide => 2 D-glucuronate + 2 proton + pitavastatin  (cytosol)
   Genes: 1182734.3.1908_56.peg

134. pravastatin glucuronide beta-glucuronidase (PVSGLUC_GLCAASE)
   Water + pravastatin glucuronide => D-glucuronate + pravastatin  (cytosol)
   Genes: 1182734.3.1908_56.peg

135. Lactam N-Glucuronide Of R406 beta-glucuronidase (R406_GLC_GLCAASE)
   Water + Lactam N-Glucuronide Of R406 => D-glucuronate + proton + R406  (cytosol)
   Genes: 1182734.3.1908_56.peg

136. Glucuronide R529 beta-glucuronidase (R529_GLC_GLCAASE)
   Water + Glucuronide R529 => D-glucuronate + proton + R529  (cytosol)
   Genes: 1182734.3.1908_56.peg

137. Regorafenib-glucuronide beta-glucuronidase (REGFNB_GLC_GLCAASE)
   Water + regorafenib-N-ß-glucuronide => D-glucuronate + proton + Regorafenib  (cytosol)
   Genes: 1182734.3.1908_56.peg

138. Repaglinide Acyl-Beta-D-Glucuronide beta-glucuronidase (REP_GLC_GLCAASE)
   Water + Repaglinide Acyl-Beta-D-Glucuronide => D-glucuronate + proton + Repaglinide  (cytosol)
   Genes: 1182734.3.1908_56.peg

139. SKF 104557 Carbamyl Glucuronide beta-glucuronidase (RPN_104557_CB_GLC_GLCAASE)
   Water + SKF 104557 Carbamyl Glucuronide => Carbon dioxide + D-glucuronate + proton + SKF 104557 (N-Despropyl Ropinirole)  (cytosol)
   Genes: 1182734.3.1908_56.peg

140. SKF 96990 Glucuronide beta-glucuronidase (RPN_96990_GLC_GLCAASE)
   Water + SKF 96990 Glucuronide => D-glucuronate + SKF 96990  (cytosol)
   Genes: 1182734.3.1908_56.peg

141. SKF 89124 Glucuronide beta-glucuronidase (RPN_OH_GLC_GLCAASE)
   Water + SKF 89124 Glucuronide => D-glucuronate + Hydroxy Ropinirole  (cytosol)
   Genes: 1182734.3.1908_56.peg

142. rosuvastatin-glucuronide beta-glucuronidase (RSVGLUC_GLCAASE)
   2 Water + rosuvastatin-glucuronide => 2 D-glucuronate + 2 proton + rosuvastatin  (cytosol)
   Genes: 1182734.3.1908_56.peg

143. R-6-Hydroxywarfarin Glucuronate beta-glucuronidase (R_6OH_WARF_GLC_GLCAASE)
   R-6-Hydroxywarfarin Glucuronate + Water => R-6-Hydroxywarfarin + D-glucuronate + 2 proton  (cytosol)
   Genes: 1182734.3.1908_56.peg

144. R-7-Hydroxy Warfarin Glucuronate beta-glucuronidase (R_7OH_WARF_GLC_GLCAASE)
   R-7-Hydroxy Warfarin Glucuronate + Water => R-7-Hydroxywarfarin + D-glucuronate + 2 proton  (cytosol)
   Genes: 1182734.3.1908_56.peg

145. R-8-Hydroxywarfarin Glucuronate beta-glucuronidase (R_8OH_WARF_GLC_GLCAASE)
   R-8-Hydroxywarfarin Glucuronate + Water => R-8-Hydroxywarfarin + D-glucuronate + 2 proton  (cytosol)
   Genes: 1182734.3.1908_56.peg

146. SCH 488128 beta-glucuronidase (SCH_488128_GLCAASE)
   Water + SCH 488128 => Ezetimibe + D-glucuronate  (cytosol)
   Genes: 1182734.3.1908_56.peg

147. SCH 57871 Glucuronide beta-glucuronidase (SCH_57871_GLC_GLCAASE)
   Water + SCH 57871 Glucuronide => D-glucuronate + SCH 57871  (cytosol)
   Genes: 1182734.3.1908_56.peg

148. Selenate reductase (2-demethylmenaquinone), periplasmatic (SELRdmqpp)
   2-Demethylmenaquinol 8 [cytosol] + selenate [periplasm] => 2-Demethylmenaquinone 8 [cytosol] + Water [periplasm] + selenite [periplasm]

149. Selenate reductase (Menaquinol), periplasmatic (SELRmqpp)
   Menaquinol 8 [cytosol] + selenate [periplasm] => Water [periplasm] + Menaquinone 8 [cytosol] + selenite [periplasm]

150. Nw 1689 Acyl Glucuronide beta-glucuronidase (SFND_1689_GLC_GLCAASE)
   Water + Nw 1689 Acyl Glucuronide => D-glucuronate + proton + Nw 1689 (N-Dealkylated Safinamide)  (cytosol)
   Genes: 1182734.3.1908_56.peg

151. Sulfathiazole Glucuronide beta-glucuronidase (SFTZ_GLC_GLCAASE)
   Water + Sulfathiazole Glucuronide => D-glucuronate + Sulfathiazole  (cytosol)
   Genes: 1182734.3.1908_56.peg

152. simvastatin-acyl-glucuronide beta-glucuronidase (SIMVGLUC_GLCAASE)
   Water + simvastatin-acyl-glucuronide => D-glucuronate + proton + simvastatin dihydroxy acid form  (cytosol)
   Genes: 1182734.3.1908_56.peg

153. 2-Sulfamoylacetylphenol Glucuronide beta-glucuronidase (SMAP_GLC_GLCAASE)
   Water + 2-Sulfamoylacetylphenol Glucuronide => D-glucuronate + proton + 2-Sulfamoylacetylphenol  (cytosol)
   Genes: 1182734.3.1908_56.peg

154. SN38 glucuronide beta-glucuronidase (SN38G_GLCAASE)
   Water + SN38 glucuronide => D-glucuronate + proton + SN-38  (cytosol)
   Genes: 1182734.3.1908_56.peg

155. Sulfinpyrazone Glucuronide beta-glucuronidase (SPZ_GLC_GLCAASE)
   Water + Sulfinpyrazone Glucuronide => D-glucuronate + Sulfinpyrazone  (cytosol)
   Genes: 1182734.3.1908_56.peg

156. Sulfinpyrazone Sulfone Glucuronide beta-glucuronidase (SPZ_SFN_GLC_GLCAASE)
   Water + Sulfinpyrazone Sulfone Glucuronide => D-glucuronate + Sulfinpyrazone Sulfone  (cytosol)
   Genes: 1182734.3.1908_56.peg

157. Sitagliptin M3 (Ether Glucuronide Conjugate Of A Hydroxylated Derivative) beta-glucuronidase (STG_M3_GLCAASE)
   Water + Sitagliptin M3 (Ether Glucuronide Conjugate Of A Hydroxylated Derivative) => D-glucuronate + Sitagliptin  (cytosol)
   Genes: 1182734.3.1908_56.peg

158. Sitagliptin M4 (N-Carbomyl Glucuronide Conjugate) beta-glucuronidase (STG_M4_GLCAASE)
   Water + proton + Sitagliptin M4 (N-Carbomyl Glucuronide Conjugate) => Carbon dioxide + D-glucuronate + Sitagliptin  (cytosol)
   Genes: 1182734.3.1908_56.peg

159. S-4-Hydroxywarfarin Glucuronate beta-glucuronidase (S_4OH_WARF_GLC_GLCAASE)
   S-4-Hydroxywarfarin Glucuronate + Water => S-4-Hydroxywarfarin + D-glucuronate + 2 proton  (cytosol)
   Genes: 1182734.3.1908_56.peg

160. S-6-Hydroxywarfarin Glucuronate beta-glucuronidase (S_6OH_WARF_GLC_GLCAASE)
   S-6-Hydroxywarfarin Glucuronate + Water => S-6-Hydroxywarfarin + D-glucuronate + 2 proton  (cytosol)
   Genes: 1182734.3.1908_56.peg

161. N-(2-Methyl-3-Chlorophenyl)-Anthranilic Acid beta-glucuronidase (TAT_GLCAASE)
   Water + N-(2-Methyl-3-Chlorophenyl)-Anthranilic Acid => D-glucuronate + proton + Tolfenamic Acid  (cytosol)
   Genes: 1182734.3.1908_56.peg

162. Troglitazone Glucuronide beta-glucuronidase (TGZ_GLC_GLCAASE)
   Water + Troglitazone Glucuronide => D-glucuronate + Troglitazone  (cytosol)
   Genes: 1182734.3.1908_56.peg

163. NAD(P) transhydrogenase, periplasmatic (THD2pp), EC 1.6.1.1
   2 proton [periplasm] + Nicotinamide adenine dinucleotide - reduced [cytosol] + Nicotinamide adenine dinucleotide phosphate [cytosol] => 2 proton [cytosol] + Nicotinamide adenine dinucleotide [cytosol] + Nicotinamide adenine dinucleotide phosphate - reduced [cytosol]

164. N-(2-Hydroxymethyl-3-Chlorophenyl)-Anthranilic Acid beta-glucuronidase (TLF_A_M1_GLCAASE)
   Water + N-(2-Hydroxymethyl-3-Chlorophenyl)-Anthranilic Acid => D-glucuronate + proton + Tolfenamic Acid 2  (cytosol)
   Genes: 1182734.3.1908_56.peg

165. N-(2-Hydroxymethyl-3-Chloro-4-Hydroxyphenyl)-Anthranilic Acid beta-glucuronidase (TLF_A_M2_GLCAASE)
   Water + N-(2-Hydroxymethyl-3-Chloro-4-Hydroxyphenyl)-Anthranilic Acid => D-glucuronate + proton + Tolfenamic Acid 2A  (cytosol)
   Genes: 1182734.3.1908_56.peg

166. N-(2-Formyl-3-Chlorophenyl) Anthranilic Acid beta-glucuronidase (TLF_A_M3_GLCAASE)
   Water + N-(2-Formyl-3-Chlorophenyl) Anthranilic Acid => D-glucuronate + proton + Tolfenamic Acid 3  (cytosol)
   Genes: 1182734.3.1908_56.peg

167. Tolfenamic Acid M4A beta-glucuronidase (TLF_A_M4A_GLCAASE)
   Water + Tolfenamic Acid M4A => D-glucuronate + proton + Tolfenamic Acid 1A  (cytosol)
   Genes: 1182734.3.1908_56.peg

168. N-(2-Methyl-3- Chloro-4-Hydroxyphenyl)-Anthranilic Acid beta-glucuronidase (TLF_A_M4_GLCAASE)
   Water + N-(2-Methyl-3- Chloro-4-Hydroxyphenyl)-Anthranilic Acid => D-glucuronate + proton + Tolfenamic Acid 1A  (cytosol)
   Genes: 1182734.3.1908_56.peg

169. Tolfenamic Acid M5A beta-glucuronidase (TLF_A_M5A_GLCAASE)
   Water + Tolfenamic Acid M5A => D-glucuronate + Tolfenamic Acid 1B  (cytosol)
   Genes: 1182734.3.1908_56.peg

170. Tolfenamic Acid M5B beta-glucuronidase (TLF_A_M5B_GLCAASE)
   Water + Tolfenamic Acid M5B => D-glucuronate + N-(2-Methyl-3-Chloro-5-Hydroxyphenyl)-Anthranilic Acid  (cytosol)
   Genes: 1182734.3.1908_56.peg

171. N-(2-Methyl-3-Chloro-5-Hydroxyphenyl)-Anthranilic Acid beta-glucuronidase (TLF_A_M5_GLCAASE)
   Water + N-(2-Methyl-3-Chloro-5-Hydroxyphenyl)-Anthranilic Acid => D-glucuronate + proton + Tolfenamic Acid 1B  (cytosol)
   Genes: 1182734.3.1908_56.peg

172. N-(2-Carboxy-3-Chlorophenyl)-Anthranilic Acid beta-glucuronidase (TLF_A_M6_GLCAASE)
   Water + N-(2-Carboxy-3-Chlorophenyl)-Anthranilic Acid => D-glucuronate + proton + Tolfenamic Acid 4  (cytosol)
   Genes: 1182734.3.1908_56.peg

173. N-(2-Methyl-3-Chloro-4-Metoxyphenyl)-Anthranilic Acid beta-glucuronidase (TLF_A_M9_GLCAASE)
   Water + N-(2-Methyl-3-Chloro-4-Metoxyphenyl)-Anthranilic Acid => D-glucuronate + proton + Tolfenamic Acid 1X  (cytosol)
   Genes: 1182734.3.1908_56.peg

174. Telmisartan Glucuronide beta-glucuronidase (TLMS_GLC_GLCAASE)
   Water + Telmisartan Glucuronide => D-glucuronate + proton + Telmisartan  (cytosol)
   Genes: 1182734.3.1908_56.peg

175. Tolcapone N-Acetyl Amino Glucuronide beta-glucuronidase (TOLCP_AC_GLC_GLCAASE)
   Water + Tolcapone N-Acetyl Amino Glucuronide => D-glucuronate + Tolcapone N-Acetyl Amino Metabolite  (cytosol)
   Genes: 1182734.3.1908_56.peg

176. Tolcapone Amine Glucuronide beta-glucuronidase (TOLCP_AM_GLC_GLCAASE)
   Water + Tolcapone Amine Glucuronide => D-glucuronate + Tolcapone Amine Derivative  (cytosol)
   Genes: 1182734.3.1908_56.peg

177. Tolcapone 3-Beta-D-Glucuronide beta-glucuronidase (TOLCP_GLC_GLCAASE)
   Water + Tolcapone 3-Beta-D-Glucuronide => D-glucuronate + Tolcapone  (cytosol)
   Genes: 1182734.3.1908_56.peg

178. Tempol 1-O-Glucuronide And 4-O-Glucoside beta-glucuronidase (TPNO_1GLC_4G_GLCAASE)
   Water + Tempol 1-O-Glucuronide And 4-O-Glucoside => D-glucuronate + proton + Tempol 4-O-Glucoside  (cytosol)
   Genes: 1182734.3.1908_56.peg

179. Tempol 4-O-Glucuronide beta-glucuronidase (TPNO_4GLC_GLCAASE)
   Water + Tempol 4-O-Glucuronide => D-glucuronate + proton + Tempol Hydroxylamine  (cytosol)
   Genes: 1182734.3.1908_56.peg

180. thiomethyl-sulphoxide-acetaminophen-glucuronide beta-glucuronidase (TSACMGLUC_GLCAASE)
   Water + thiomethyl-sulphoxide-acetaminophen-glucuronide => D-glucuronate + thiomethyl-sulphoxide-conjugate-acetaminophen  (cytosol)
   Genes: 1182734.3.1908_56.peg

181. Eltrombopag M3 (Glucuronide Conjugate) beta-glucuronidase (ELTR_M3_GLCAASE)
   2 S-Adenosyl-L-homocysteine + Eltrombopag M3 (Glucuronide Conjugate) + 4 proton + 2 Nicotinamide adenine dinucleotide - reduced => 2 S-Adenosyl-L-methionine + D-glucuronate + 2 Nicotinamide adenine dinucleotide + Sb-611855 (Intermediate Of M3)  (cytosol)
   Genes: 1182734.3.1908_56.peg

182. glucuronide-conjugate of 3-methoxy-acetaminophen beta-glucuronidase (GLC3MEACP_GLCAASE)
   S-Adenosyl-L-methionine + glucuronide-conjugate of 3-methoxy-acetaminophen + Water => 3-methoxy-acetaminophen + S-Adenosyl-L-homocysteine + D-glucuronate + proton  (cytosol)
   Genes: 1182734.3.1908_56.peg